Organism: Mus musculus
Category: Metabolic
Propagated by homology from PW025524

## Description
A triglyceride (TG, triacylglycerol, TAG, or triacylglyceride) is an ester derived from glycerol and three fatty acids. Triglycerides are the main constituents of body fat in humans and other animals, as well as vegetable fat. They are also present in the blood to enable the bidirectional transference of adipose fat and blood glucose from the liver, and are a major component of human skin oils. (Wikipedia) De novo biosynthesis of triglycerides is also known as the phosphatidic acid pathway, and it is mainly associated with the liver and adipose tissue. All membrane-localized enzymes are coloured dark green in the image. First, dihydroxyacetone phosphate (or glycerone phosphate) from glycolysis is used by the cytosolic enzyme glycerol-3-phosphate dehydrogenase [NAD(+)] to synthesize sn-glycerol 3-phosphate. Second, the mitochondrial outer membrane enzyme glycerol-3-phosphate acyltransferase esterifies an acyl-group to the sn-1 position of sn-glycerol 3-phosphate to form 1-acyl-sn-glycerol 3-phosphate (lysophosphatidic acid or LPA). The next three steps are localized to the endoplasmic reticulum membrane. The enzyme 1-acyl-sn-glycerol-3-phosphate acyltransferase converts LPA into phosphatidic acid (1,2-diacyl-sn-glycerol 3-phosphate) by esterifying an acyl-group to the sn-2 position of the glycerol backbone. Next, magnesium-dependent phosphatidate phosphatase catalyzes the conversion of phosphatidic acid into diacylglycerol. Last, the enzyme diacylglycerol O-acyltransferase synthesizes triacylglycerol from diacylglycerol and a fatty acyl-CoA.

## Reactions among these elements
1. Dihydroxyacetone phosphate + NADH => Glycerol 3-phosphate + NAD; catalyst: Glycerol-3-phosphate dehydrogenase [NAD(+)], cytoplasmic (Gpd1)
2. γ-Linolenoyl-CoA + Glycerol 3-phosphate => Coenzyme A + LysoPA(18:3(6Z,9Z,12Z)/0:0); catalyst: Glycerol-3-phosphate acyltransferase (Gpam)
3. LysoPA(18:3(6Z,9Z,12Z)/0:0) + Osbondoyl-CoA => Coenzyme A + PA(18:3(6Z,9Z,12Z)/22:5(4Z,7Z,10Z,13Z,16Z)); catalyst: 1-Acyl-sn-glycerol-3-phosphate acyltransferase (Agpat2)
4. PA(18:3(6Z,9Z,12Z)/22:5(4Z,7Z,10Z,13Z,16Z)) + Water => DG(18:3(6Z,9Z,12Z)/22:5(4Z,7Z,10Z,13Z,16Z)/0:0) + Phosphate; catalyst: Phosphatidate phosphatase (Lpin1)
5. DG(18:3(6Z,9Z,12Z)/22:5(4Z,7Z,10Z,13Z,16Z)/0:0) + α-Linolenoyl-CoA => TG(18:3(6Z,9Z,12Z)/22:5(4Z,7Z,10Z,13Z,16Z)/18:3(9Z,12Z,15Z)) + Coenzyme A; catalyst: Diacylglycerol O-acyltransferase

## Proteins
Glycerol-3-phosphate dehydrogenase [NAD(+)], cytoplasmic (Gpd1, P13707); Glycerol-3-phosphate dehydrogenase [NAD(+)], cytoplasmic (Gpd1, Q5DTS5); Glycerol-3-phosphate acyltransferase; 1-acyl-sn-glycerol-3-phosphate acyltransferase

## Genes in the diagram
Gpam, Agpat1, Lpin1, Dgat1

## Metabolites
Coenzyme A; DG(18:3(6Z,9Z,12Z)/22:5(4Z,7Z,10Z,13Z,16Z)/0:0); Dihydroxyacetone phosphate; Glycerol 3-phosphate; Hydrogen Ion; LysoPA(18:3(6Z,9Z,12Z)/0:0); NAD; NADH; Osbondoyl-CoA; PA(18:3(6Z,9Z,12Z)/22:5(4Z,7Z,10Z,13Z,16Z)); Phosphate; TG(18:3(6Z,9Z,12Z)/22:5(4Z,7Z,10Z,13Z,16Z)/18:3(9Z,12Z,15Z)); Water; α-Linolenoyl-CoA; γ-Linolenoyl-CoA

Pathway: De Novo Triacylglycerol Biosynthesis TG(18:3(6Z,9Z,12Z)/22:5(4Z,7Z,10Z,13Z,16Z)/18:3(9Z,12Z,15Z)) (PW139486)